One subsystem of KBase model GCF_000013985.1, a genome-scale metabolic model of Sphingopyxis alaskensis RB2256: 32 reactions and 29 genes.
The model file names no subsystems; reactions are grouped by the subsystem or pathway that their identifiers have in BiGG, VMH, KEGG or MetaCyc, so a group may be only a fragment of its pathway.

- ATP + CMP + H+ <=> ADP + CDP in the cytosol. ATP:CMP phosphotransferase (EC 2.7.4.14, 2.7.4.25), encoded by SALA_RS07575.
- CDP + trdrd => H2O + dCDP + trdox in the cytosol. 2'-Deoxycytidine diphosphate:oxidized-thioredoxin 2'-oxidoreductase (EC 1.17.4.1), encoded by SALA_RS09020 or SALA_RS09010.
- ATP + dCDP <=> ADP + dCTP in the cytosol. ATP:dCDP phosphotransferase (EC 2.7.4.6), encoded by SALA_RS08945.
- H2O + H+ + dCTP => NH3 + dUTP in the cytosol. dCTP aminohydrolase (EC 3.5.4.13), encoded by SALA_RS03830.
- ATP + dUDP <=> ADP + dUTP in the cytosol. ATP:dUDP phosphotransferase (EC 2.7.4.6), encoded by SALA_RS08945.
- H2O + dUTP => PPi + 2 H+ + dUMP in the cytosol. dUTP nucleotidohydrolase (EC 3.6.1.19, 3.6.1.23), encoded by SALA_RS16150.
- ATP + Deoxyuridine <=> ADP + H+ + dUMP in the cytosol. ATP:deoxyuridine 5'-phosphotransferase (EC 2.7.1.21), encoded by SALA_RS02700.
- H2O + dUMP => Phosphate + Deoxyuridine in the cytosol. 2'-Deoxyuridine 5'-monophosphate phosphohydrolase (EC 3.1.3.5), encoded by SALA_RS03605.
- 5-10-Methylenetetrahydrofolate + dUMP => dTMP + Dihydrofolate in the cytosol. 5,10-Methylenetetrahydrofolate:dUMP C-methyltransferase (EC 2.1.1.45), encoded by SALA_RS06745.
- ATP + Thymidine <=> ADP + H+ + dTMP in the cytosol. ATP:thymidine 5'-phosphotransferase (EC 2.7.1.21), encoded by SALA_RS02700.
- ATP + H+ + dTMP <=> ADP + dTDP in the cytosol. ATP:dTMP phosphotransferase (EC 2.7.4.12, 2.7.4.13, 2.7.4.9), encoded by SALA_RS06350.
- ATP + dTDP <=> ADP + TTP in the cytosol. ATP:dTDP phosphotransferase (EC 2.7.4.6), encoded by SALA_RS08945.
- ATP + H+ + dCMP <=> ADP + dCDP in the cytosol. ATP:dCMP phosphotransferase (EC 2.7.4.14, 2.7.4.25), encoded by SALA_RS07575.
- NADPH + H+ + trdox <=> NADP + trdrd in the cytosol. NADPH:oxidized-thioredoxin oxidoreductase (EC 1.6.4.5, 1.8.1.9), encoded by SALA_RS00740 and SALA_RS01715.
- UDP + trdrd => H2O + dUDP + trdox in the cytosol. 2'-Deoxyuridine 5'-diphosphate:oxidized-thioredoxin 2'-oxidoreductase (EC 1.17.4.1), encoded by SALA_RS09020 or SALA_RS09010.
- ATP + CDP <=> ADP + CTP in the cytosol. ATP:CDP phosphotransferase (EC 2.7.4.6), encoded by SALA_RS08945.
- ATP + NH3 + UTP <=> ADP + Phosphate + CTP + 2 H+ in the cytosol. UTP:ammonia ligase(ADP-forming) (EC 6.3.4.2), encoded by SALA_RS05900.
- H2O + CTP + H+ => NH3 + UTP in the cytosol. CTP aminohydrolase (EC 3.5.4.13), encoded by SALA_RS03830.
- H2O + ATP + L-Glutamine + UTP => ADP + Phosphate + L-Glutamate + CTP + 2 H+ in the cytosol. UTP:L-glutamine amido-ligase (ADP-forming) (EC 6.3.4.2), encoded by SALA_RS05900.
- ATP + UDP <=> ADP + UTP in the cytosol. ATP:UDP phosphotransferase (EC 2.7.4.6), encoded by SALA_RS08945.
- PRPP + Orotate => PPi + H+ + Orotidylic acid in the cytosol. Orotidine-5'-phosphate:diphosphate phospho-alpha-D-ribosyl-transferase (EC 2.4.2.10), encoded by SALA_RS07130.
- H+ + Orotidylic acid => CO2 + UMP in the cytosol. orotidine-5'-phosphate carboxy-lyase (UMP-forming) (EC 4.1.1.23), encoded by SALA_RS05385.
- ATP + H+ + UMP => ADP + UDP in the cytosol. ATP:UMP phosphotransferase (EC 2.7.4.14, 2.7.4.22, 2.7.4.4), no gene assigned.
- H2O + S-Dihydroorotate <=> H+ + N-Carbamoyl-L-aspartate in the cytosol. (S)-Dihydroorotate amidohydrolase (EC 3.5.2.3), encoded by SALA_RS04650 and SALA_RS07235.
- ITP + Cytidine <=> CMP + H+ + IDP in the cytosol. ITP:cytidine 5'-phosphotransferase (EC 2.7.1.48), encoded by SALA_RS07575.
- Phosphate + Thymidine <=> Thymine + deoxyribose-1-phosphate in the cytosol. thymidine:phosphate deoxy-alpha-D-ribosyltransferase (EC 2.4.2.2, 2.4.2.4), encoded by SALA_RS12600.
- Uracil + ribose-5-phosphate => H2O + Pseudouridine 5'-phosphate in the cytosol. uracil hydro-lyase (adding D-ribose 5-phosphate;pseudouridine-5'-phosphate-forming) (EC 3.2.-.-, 4.2.1.70), encoded by (SALA_RS01235 and SALA_RS02715) or (SALA_RS05345 and SALA_RS05265 and SALA_RS08860 and SALA_RS11735).
- H2O + UppppU => UTP + H+ + UMP in the cytosol. P1,P4-bis(5'-uridyl)-tetraphosphate uridylohydrolase (EC 3.6.1.17), encoded by SALA_RS12140.
- H2O + 2 ATP + L-Glutamine + H2CO3 => 2 ADP + Phosphate + L-Glutamate + 2 H+ + Carbamoylphosphate in the cytosol. hydrogen-carbonate:L-glutamine amido-ligase (ADP-forming, carbamate-phosphorylating) (EC 6.3.5.5), encoded by SALA_RS04970 and SALA_RS04960.
- L-Aspartate + Carbamoylphosphate => Phosphate + H+ + N-Carbamoyl-L-aspartate in the cytosol. Carbamoyl-phosphate:L-aspartate carbamoyltransferase (EC 2.1.3.2), encoded by SALA_RS04655.
- H2O + H+ + Deoxycytidine => NH3 + Deoxyuridine in the cytosol. Deoxycytidine aminohydrolase (EC 3.5.4.14, 3.5.4.5), encoded by SALA_RS03835.
- H2O + H+ + Cytidine => NH3 + Uridine in the cytosol. Cytidine aminohydrolase (EC 3.5.4.5), encoded by SALA_RS03835.

Subsystem: Pyrimidine metabolism